Pantoea.dispersa_14_model (LanCong07/maize): Aromatic Compounds Degradation, Nicotinic acid pathway
Organism: Pantoea dispersa
6 reactions and 1 gene.
The model file names no subsystems; reactions are grouped by the subsystem or pathway that their identifiers have in BiGG, VMH, KEGG or MetaCyc, so a group may be only a fragment of its pathway.

1. Nicotinic acid 6 Hydroxylase (NACHY)
   Nicotinate + 0.5 O2 → 6-Hydroxynicotinate  (cytosol)
   Genes: bin1_SPAdes_re_assembly_contigs_fa_47

2. 6 hydroxynicotinic acid monooxygenase (6HNACMO), EC 1.14.13.114
   6-Hydroxynicotinate + 2 H+ + NADH + O2 → CO2 + 2,5-Dihydroxypyridine + H2O + NAD+  (cytosol)

3. 2 5 dihydroxypyridine dioxygenase (PYRDOX), EC 1.13.11.9
   2,5-Dihydroxypyridine + O2 → H+ + N-Formyl maleamic acid  (cytosol)

4. N Formyl maleate deformylase (NFMLDF), EC 3.5.1.106
   H2O + N-Formyl maleamic acid → Formate + H+ + Maleamate  (cytosol)

5. Pyrazinamidase (PYRZAM), EC 3.5.1.107
   H2O + Maleamate → Maleate + Ammonium  (cytosol)

6. Maleate cis trans isomerase (MALEI), EC 5.2.1.1
   Maleate ⇌ Fumarate  (cytosol)